Nucleotide Salvage Pathway in an organism or community that the file does not name
Subsystem of lane122s000527_megahit (franciscozorrilla/soil_auxo), a genome-scale metabolic model of an organism or community that the file does not name. It holds 95 reactions and 56 genes.
The model file names no subsystems; reactions are grouped by the subsystem or pathway that their identifiers have in BiGG, VMH, KEGG or MetaCyc, so a group may be only a fragment of its pathway.

- 2',3'-Cyclic UMP + H2O -> 3 UMP + H+ in the periplasm. 2',3'-cyclic-nucleotide phosphodiesterase (UMP) (periplasm) (EC 3.1.4.16), encoded by k141_28_flag_0_multi_209_7749_len_142197_63. Rhea 27878, 27879; KEGG R03538; MetaNetX MNXR94723.
- 3 UMP + H2O -> Phosphate + Uridine in the periplasm. 3'-nucleotidase (UMP) (periplasm) (EC 3.1.3.6), encoded by k141_28_flag_0_multi_209_7749_len_142197_63. Rhea 27890, 27891; KEGG R01877; MetaNetX MNXR94932.
- 2',3'-Cyclic CMP + H2O -> 3 CMP + H+ in the periplasm. 2',3'-cyclic-nucleotide phosphodiesterase (CMP) (periplasm) (EC 3.1.4.16), encoded by k141_28_flag_0_multi_209_7749_len_142197_63. Rhea 27882, 27883; KEGG R03929; MetaNetX MNXR94724.
- 3 CMP + H2O -> Cytidine + Phosphate in the periplasm. 3'-nucleotidase (CMP) (periplasm) (EC 3.1.3.6), encoded by k141_28_flag_0_multi_209_7749_len_142197_63. Rhea 27894, 27895; KEGG R02370; MetaNetX MNXR94934.
- 2',3'-Cyclic AMP + H2O -> 3 AMP + H+ in the periplasm. 2',3'-cyclic-nucleotide phosphodiesterase (AMP) (periplasm) (EC 3.1.4.16), encoded by k141_28_flag_0_multi_209_7749_len_142197_63. Rhea 27886, 27887; KEGG R03537; MetaNetX MNXR94722.
- 3 AMP + H2O -> Adenosine + Phosphate in the periplasm. 3'-nucleotidase (AMP) (periplasm) (EC 3.1.3.6), encoded by k141_28_flag_0_multi_209_7749_len_142197_63. Rhea 27898, 27899; KEGG R01562; MetaNetX MNXR94935.
- 2',3'-Cyclic GMP + H2O -> Guanosine 3 phosphate + H+ in the periplasm. 2',3'-cyclic-nucleotide phosphodiesterase (GMP) (periplasm) (EC 3.1.4.16), encoded by k141_28_flag_0_multi_209_7749_len_142197_63. Rhea 27858, 27859; KEGG R05135; MetaNetX MNXR94725.
- Guanosine 3 phosphate + H2O -> Guanosine + Phosphate in the periplasm. 3'-nucleotidase (GMP) (periplasm) (EC 3.1.3.6), encoded by k141_28_flag_0_multi_209_7749_len_142197_63. Rhea 27862, 27863; KEGG R02148; MetaNetX MNXR94936.
- AMP + ATP <-> 2 ADP in the cytosol. Adenylate kinase (EC 2.7.4.3), encoded by k141_1_flag_0_multi_199_8381_len_14892_5. Rhea 12973, 12974; KEGG R00127; MetaNetX MNXR95450.
- AMP + GTP <-> ADP + GDP in the cytosol. Adentylate kinase (GTP) (EC 2.7.4.10, 2.7.4.4), encoded by k141_1_flag_0_multi_199_8381_len_14892_5. Rhea 29863, 29864; MetaNetX MNXR95452.
- ADPribose + H2O -> AMP + 2 H+ + Alpha-D-Ribose 5-phosphate in the cytosol. ADPribose diphosphatase (EC 3.6.1.13), encoded by k141_20_flag_0_multi_221_9796_len_130334_98 or k141_30_flag_0_multi_214_9835_len_155476_75. MetaNetX MNXR95480.
- AMP + H2O -> Adenine + Alpha-D-Ribose 5-phosphate in the cytosol. AMP nucleosidase (EC 3.2.2.4), encoded by k141_2_flag_1_multi_167_0000_len_26075_10. MetaNetX MNXR95827.
- Adenine + 5-Phospho-alpha-D-ribose 1-diphosphate -> AMP + Diphosphate in the cytosol. Adenine phosphoribosyltransferase (EC 2.4.2.7, 2.4.2.8), encoded by k141_24_flag_1_multi_195_0000_len_71800_45. Rhea 16609, 16610; KEGG R00190; MetaNetX MNXR95482.
- 2 ATP + H+ -> P1,P4-Bis(5'-adenosyl) tetraphosphate + Diphosphate in the cytosol. Ap4A synthetase (EC 2.7.7), encoded by k141_9_flag_0_multi_219_9628_len_70833_16. Rhea 34935, 34936; MetaNetX MNXR95858.
- P1,P4-Bis(5'-adenosyl) tetraphosphate + H2O -> 2 ADP + 2 H+ in the cytosol. Ap4A hydrolase (EC 3.6.1.41), encoded by k141_5_flag_1_multi_192_0000_len_49123_5. Rhea 24252, 24253; KEGG R00125; MetaNetX MNXR95856.
- ATP + H2O + H+ -> ITP + Ammonium in the cytosol. ATP amine hydrolysis (spontaneous) (EC 3.5.4.17, 3.5.4.18), spontaneous (no gene). Rhea 13037, 13038; KEGG R00088; MetaNetX MNXR96130.
- AMP + ITP <-> ADP + IDP in the cytosol. Adentylate kinase (ITP), encoded by k141_1_flag_0_multi_199_8381_len_14892_5. Rhea 29867, 29868; MetaNetX MNXR95453.
- H2O + ITP -> H+ + IDP + Phosphate in the cytosol. Nucleoside-triphosphatase (ITP) (EC 3.6.1.5), encoded by k141_57_flag_1_multi_205_0000_len_25284_17. Rhea 28330, 28331; KEGG R00719; MetaNetX MNXR100892.
- H2O + ITP -> H+ + IMP + Diphosphate in the cytosol. Nucleoside triphosphate pyrophosphorylase (itp) (EC 3.6.1.-, 3.6.1.8, 3.6.1.9), encoded by k141_37_flag_1_multi_194_0000_len_181245_49. Rhea 29399, 29400; KEGG R00720; MetaNetX MNXR102056.
- H2O + IMP -> Inosine + Phosphate in the cytosol. 5'-nucleotidase (IMP) (EC 3.1.3.5, 3.1.3.99), encoded by k141_34_flag_1_multi_208_0000_len_261654_89. Rhea 27718, 27719; KEGG R01126; MetaNetX MNXR102030.
- H2O + Inosine -> Hypoxanthine + D-Ribose in the cytosol. Inosine hydrolase (EC 3.2.2.1, 3.2.2.2, 3.2.2.8), encoded by k141_37_flag_1_multi_194_0000_len_181245_63. Rhea 16657, 16658; KEGG R01770; MetaNetX MNXR100844.
- H2O + Hypoxanthine + NAD+ -> H+ + NADH + Xanthine in the cytosol. Hypoxanthine dehydrogenase (EC 1.17.1.4), encoded by k141_23_flag_0_multi_156_9736_len_70968_48 or k141_32_flag_0_multi_224_9662_len_79701_24 or k141_52_flag_1_multi_166_0000_len_174406_134 or k141_52_flag_1_multi_166_0000_len_174406_137 or (k141_32_flag_0_multi_224_9662_len_79701_25 and k141_52_flag_1_multi_166_0000_len_174406_137) or (k141_52_flag_1_multi_166_0000_len_174406_135 and k141_52_flag_1_multi_166_0000_len_174406_136). Rhea 24670, 24671; KEGG R01768; MetaNetX MNXR100747.
- H2O + NAD+ + Xanthine -> H+ + NADH + Urate in the cytosol. Xanthine dehydrogenase (EC 1.17.1.4), encoded by k141_23_flag_0_multi_156_9736_len_70968_48 or k141_32_flag_0_multi_224_9662_len_79701_24 or k141_52_flag_1_multi_166_0000_len_174406_134 or k141_52_flag_1_multi_166_0000_len_174406_137 or (k141_32_flag_0_multi_224_9662_len_79701_25 and k141_52_flag_1_multi_166_0000_len_174406_137) or (k141_52_flag_1_multi_166_0000_len_174406_135 and k141_52_flag_1_multi_166_0000_len_174406_136). Rhea 16669, 16670; KEGG R02103; MetaNetX MNXR105225.
- 5-Phospho-alpha-D-ribose 1-diphosphate + Xanthine -> Diphosphate + Xanthosine 5'-phosphate in the cytosol. Xanthine phosphoribosyltransferase (EC 2.4.2.22, 2.4.2.8), no gene assigned. Rhea 10800, 10801; KEGG R02142; MetaNetX MNXR105243.
- H2O + Xanthosine 5'-phosphate -> Phosphate + Xanthosine in the cytosol. 5'-nucleotidase (XMP) (EC 3.1.3.5), encoded by k141_34_flag_1_multi_208_0000_len_261654_89. Rhea 28530, 28531; KEGG R02719; MetaNetX MNXR102029.
- H2O + Xanthosine -> D-Ribose + Xanthine in the cytosol. Xanthosine hydrolase (EC 3.2.2.1), encoded by k141_37_flag_1_multi_194_0000_len_181245_63. Rhea 27994, 27995; KEGG R02143; MetaNetX MNXR105245.
- Hypoxanthine + 5-Phospho-alpha-D-ribose 1-diphosphate -> IMP + Diphosphate in the cytosol. Hypoxanthine phosphoribosyltransferase (Hypoxanthine) (EC 2.4.2.8), encoded by k141_34_flag_1_multi_208_0000_len_261654_211. Rhea 17973, 17974; KEGG R01132; MetaNetX MNXR100752.
- Deoxyinosine + Phosphate <-> 2-Deoxy-D-ribose 1-phosphate + Hypoxanthine in the cytosol. Purine-nucleoside phosphorylase (Deoxyinosine) (EC 2.4.2.1, 2.4.2.4), no gene assigned. Rhea 27750, 27751; KEGG R02748; MetaNetX MNXR103348.
- Phosphate + Thymidine <-> 2-Deoxy-D-ribose 1-phosphate + Thymine in the cytosol. Thymidine phosphorylase (EC 2.4.2.2, 2.4.2.4), no gene assigned. Rhea 16037, 16038; KEGG R01570; MetaNetX MNXR104887.
- Cytosine + H2O + H+ -> Ammonium + Uracil in the cytosol. Cytosine deaminase (EC 3.5.4.1), encoded by k141_3_flag_1_multi_193_0000_len_34171_13 or k141_52_flag_1_multi_166_0000_len_174406_37. Rhea 20605, 20606; KEGG R00974; MetaNetX MNXR96927.
- 5-Phospho-alpha-D-ribose 1-diphosphate + Uracil -> Diphosphate + UMP in the cytosol. Uracil phosphoribosyltransferase (EC 2.4.2.9), encoded by k141_45_flag_1_multi_202_0000_len_102418_53. Rhea 13017, 13018; KEGG R00966; MetaNetX MNXR105142.
- H2O + UMP -> Phosphate + Uridine in the cytosol. 5'-nucleotidase (UMP) (EC 3.1.3.5), encoded by k141_0_flag_0_multi_142_8596_len_8688_1 or k141_1_flag_0_multi_199_8381_len_14892_12 or k141_34_flag_1_multi_208_0000_len_261654_89. Rhea 29359, 29360; KEGG R00963; MetaNetX MNXR102032.
- ATP + UMP <-> ADP + UDP in the cytosol. UMP kinase (EC 2.7.4.14, 2.7.4.22, 2.7.4.4), encoded by k141_36_flag_0_multi_214_9863_len_188106_143. Rhea 24400, 24401; KEGG R00158; MetaNetX MNXR105118.
- 2 GTP -> Cyclic diguanosine monophosphate + 2 Diphosphate in the cytosol. Diguanylate cyclase, encoded by k141_23_flag_0_multi_156_9736_len_70968_43 or k141_23_flag_0_multi_156_9736_len_70968_56 or k141_27_flag_1_multi_208_0000_len_83649_72 or k141_30_flag_0_multi_214_9835_len_155476_68 or k141_34_flag_1_multi_208_0000_len_261654_178 or k141_36_flag_0_multi_214_9863_len_188106_37 or k141_37_flag_1_multi_194_0000_len_181245_28 or k141_41_flag_1_multi_216_8667_len_120648_22 or k141_41_flag_1_multi_216_8667_len_120648_28 or k141_43_flag_1_multi_199_7221_len_358974_52 or k141_46_flag_0_multi_200_9176_len_29280_17 or k141_58_flag_1_multi_157_0000_len_462605_81. MetaNetX MNXR97353.
- GTP + H2O + H+ -> Ammonium + XTP in the cytosol. GTP amine hydrolysis (spontaneous), spontaneous (no gene). MetaNetX MNXR100459.
- H2O + XTP -> H+ + Diphosphate + Xanthosine 5'-phosphate in the cytosol. Nucleoside triphosphate pyrophosphorylase (xtp) (EC 3.6.1.-, 3.6.1.66), encoded by k141_37_flag_1_multi_194_0000_len_181245_49. Rhea 28610, 28611; KEGG R02720; MetaNetX MNXR102051.
- Guanine + 5-Phospho-alpha-D-ribose 1-diphosphate -> GMP + Diphosphate in the cytosol. Guanine phosphoribosyltransferase (EC 2.4.2.22, 2.4.2.7, 2.4.2.8), encoded by k141_24_flag_1_multi_195_0000_len_71800_45 or k141_34_flag_1_multi_208_0000_len_261654_211. Rhea 25424, 25425; KEGG R01229; MetaNetX MNXR100409.
- ATP + GMP <-> ADP + GDP in the cytosol. Guanylate kinase (GMP:ATP) (EC 2.7.4.8), encoded by k141_37_flag_1_multi_194_0000_len_181245_52. Rhea 20780, 20781; KEGG R00332; MetaNetX MNXR100144.
- GMP + H2O -> Guanosine + Phosphate in the cytosol. 5'-nucleotidase (GMP) (EC 3.1.3.5), encoded by k141_34_flag_1_multi_208_0000_len_261654_89. Rhea 27714, 27715; KEGG R01227; MetaNetX MNXR100381.
- 5-Phosphoguanylyl(3->5)guanosine + H2O -> 2 GMP + H+ in the cytosol. Linear diguanylate phosphodiesterase, no gene assigned. MetaNetX MNXR101036.
- ATP + GDP <-> ADP + GTP in the cytosol. Nucleoside-diphosphate kinase (ATP:GDP) (EC 2.7.4.6), encoded by k141_52_flag_1_multi_166_0000_len_174406_13. Rhea 27686, 27687; KEGG R00330; MetaNetX MNXR96119.
- ATP + UDP <-> ADP + UTP in the cytosol. Nucleoside-diphosphate kinase (ATP:UDP) (EC 2.7.4.6), encoded by k141_52_flag_1_multi_166_0000_len_174406_13. Rhea 25098, 25099; KEGG R00156; MetaNetX MNXR101935.
- H2O + UTP -> H+ + Diphosphate + UMP in the cytosol. Nucleoside triphosphate pyrophosphorylase (utp) (EC 3.6.1.8, 3.6.1.9), encoded by k141_30_flag_0_multi_214_9835_len_155476_73. Rhea 29395, 29396; KEGG R00662; MetaNetX MNXR102055.
- Reduced thioredoxin + UTP -> DUTP + H2O + Oxidized thioredoxin in the cytosol. Ribonucleoside triphosphate reductase  UTP (EC 1.17.4.2), encoded by k141_20_flag_0_multi_221_9796_len_130334_120. KEGG R02023; MetaNetX MNXR104079.
- DUTP + H2O -> DUMP + H+ + Diphosphate in the cytosol. DUTP diphosphatase (EC 3.6.1.-, 3.6.1.23, 3.6.1.9), encoded by k141_6_flag_0_multi_192_9196_len_28806_10. Rhea 10248, 10249; KEGG R02100; MetaNetX MNXR97822.
- DUMP + H2O -> Deoxyuridine + Phosphate in the cytosol. 5'-nucleotidase (dUMP) (EC 3.1.3.5, 3.1.3.89), encoded by k141_0_flag_0_multi_142_8596_len_8688_1 or k141_1_flag_0_multi_199_8381_len_14892_12 or k141_34_flag_1_multi_208_0000_len_261654_89. Rhea 29355, 29356; KEGG R02102; MetaNetX MNXR102028.
- ATP + Deoxyuridine -> ADP + DUMP + H+ in the cytosol. Deoxyuridine kinase (ATP:Deoxyuridine) (EC 2.7.1.145, 2.7.1.21), encoded by k141_18_flag_1_multi_184_8758_len_102384_11. Rhea 28206, 28207; KEGG R02099; MetaNetX MNXR97817.
- DUMP + 5,10-Methylenetetrahydrofolate -> 7,8-Dihydrofolate + DTMP in the cytosol. Thymidylate synthase (EC 2.1.1.45), encoded by k141_30_flag_0_multi_214_9835_len_155476_58. Rhea 12104, 12105; KEGG R02101; MetaNetX MNXR104889.
- ATP + DTMP <-> ADP + DTDP in the cytosol. DTMP kinase (EC 2.7.4.12, 2.7.4.13, 2.7.4.9), encoded by k141_41_flag_1_multi_216_8667_len_120648_34. Rhea 13517, 13518; KEGG R02094; MetaNetX MNXR97804.
- ATP + DTDP <-> ADP + DTTP in the cytosol. Nucleoside-diphosphate kinase (ATP:dTDP) (EC 2.7.4.6), encoded by k141_52_flag_1_multi_166_0000_len_174406_13. Rhea 27682, 27683; KEGG R02093; MetaNetX MNXR101937.
- DTTP + H2O -> DTMP + H+ + Diphosphate in the cytosol. Nucleoside triphosphate pyrophosphorylase (dttp) (EC 3.6.1.19, 3.6.1.9), encoded by k141_30_flag_0_multi_214_9835_len_155476_73. Rhea 28534, 28535; KEGG R11323; MetaNetX MNXR97809.
- DTMP + H2O -> Phosphate + Thymidine in the cytosol. 5'-nucleotidase (dTMP) (EC 3.1.3.35, 3.1.3.5, 3.1.3.89), encoded by k141_0_flag_0_multi_142_8596_len_8688_1 or k141_1_flag_0_multi_199_8381_len_14892_12 or k141_34_flag_1_multi_208_0000_len_261654_89. Rhea 11080, 11081; KEGG R01569; MetaNetX MNXR102035.
- ATP + Thymidine -> ADP + DTMP + H+ in the cytosol. Thymidine kinase (ATP:thymidine) (EC 2.7.1.145, 2.7.1.21), encoded by k141_18_flag_1_multi_184_8758_len_102384_11. Rhea 19129, 19130; KEGG R01567; MetaNetX MNXR104885.
- ATP + DUMP <-> ADP + DUDP in the cytosol. Uridylate kinase (dUMP) (EC 2.7.4.13, 2.7.4.4, 2.7.4.9), encoded by k141_36_flag_0_multi_214_9863_len_188106_143. Rhea 30655, 30656; KEGG R02098; MetaNetX MNXR105160.
- ATP + DUDP <-> ADP + DUTP in the cytosol. Nucleoside-diphosphate kinase (ATP:dUDP) (EC 2.7.4.6), encoded by k141_52_flag_1_multi_166_0000_len_174406_13. Rhea 28582, 28583; KEGG R02331; MetaNetX MNXR101938.
- Flavodoxin (reduced) - obsolete + UTP -> DUTP + Flavodoxin (oxidized) - obsolete + H2O in the cytosol. Ribonucleoside-triphosphate reductase (UTP) (flavodoxin), encoded by k141_37_flag_1_multi_194_0000_len_181245_125. MetaNetX MNXR104080.
- ATP + H+ + Nicotinate D-ribonucleotide <-> Deamino-NAD+ + Diphosphate in the cytosol. Nicotinate-nucleotide adenylyltransferase (EC 2.7.7.1, 2.7.7.18), no gene assigned. Rhea 22860, 22861; KEGG R03005; MetaNetX MNXR101978.
- CMP + H2O -> Cytidine + Phosphate in the cytosol. 5'-nucleotidase (CMP) (EC 3.1.3.5, 3.1.3.91), encoded by k141_34_flag_1_multi_208_0000_len_261654_89. Rhea 29367, 29368; KEGG R00511; MetaNetX MNXR102034.
- AMP + H2O -> Adenosine + Phosphate in the cytosol. 5'-nucleotidase (AMP) (EC 3.1.3.5), encoded by k141_34_flag_1_multi_208_0000_len_261654_89. Rhea 29375, 29376; KEGG R00183; MetaNetX MNXR102037.
- Adenosine + ATP -> ADP + AMP + H+ in the cytosol. Adenosine kinase (EC 2.7.1.20, 2.7.1.74), encoded by k141_1_flag_0_multi_199_8381_len_14892_5. Rhea 20824, 20825; KEGG R00185; MetaNetX MNXR95456.
- GTP + H2O -> GDP + H+ + Phosphate in the cytosol. Nucleoside-triphosphatase (GTP) (EC 3.6.1.15, 3.6.1.5, 3.6.5.1, 3.6.5.2, 3.6.5.3, 3.6.5.4, 3.6.5.5, 3.6.5.6), encoded by k141_57_flag_1_multi_205_0000_len_25284_17. Rhea 19669, 19670; KEGG R00335; MetaNetX MNXR102043.
- GTP + H2O -> GMP + H+ + Diphosphate in the cytosol. Nucleoside triphosphate pyrophosphorylase (gtp) (EC 3.6.1.-, 3.6.1.8, 3.6.1.9), encoded by k141_30_flag_0_multi_214_9835_len_155476_56 or k141_30_flag_0_multi_214_9835_len_155476_73. Rhea 29391, 29392; KEGG R00426; MetaNetX MNXR102052.
- ATP + H2O -> AMP + H+ + Diphosphate in the cytosol. Nucleoside triphosphate pyrophosphorylase (atp) (EC 3.6.1.8, 3.6.1.9), encoded by k141_30_flag_0_multi_214_9835_len_155476_73. Rhea 14245, 14246; KEGG R00087; MetaNetX MNXR102054.
- CAMP + H2O -> AMP + H+ in the cytosol. 3',5'-cyclic-nucleotide phosphodiesterase (EC 3.1.4.17, 3.1.4.53), encoded by k141_46_flag_0_multi_200_9176_len_29280_14. Rhea 25277, 25278; KEGG R00191; MetaNetX MNXR95886.
- ADP + Reduced thioredoxin -> DADP + H2O + Oxidized thioredoxin in the cytosol. Ribonucleoside-diphosphate reductase (ADP) (EC 1.17.4.1), encoded by k141_55_flag_0_multi_138_8881_len_14939_3 or k141_57_flag_1_multi_205_0000_len_25284_13 or (k141_20_flag_0_multi_221_9796_len_130334_120 and k141_28_flag_0_multi_209_7749_len_142197_45 and k141_28_flag_0_multi_209_7749_len_142197_47). KEGG R02017; MetaNetX MNXR104060.
- ATP + DAMP <-> ADP + DADP in the cytosol. Deoxyadenylate kinase (EC 2.7.4.11, 2.7.4.13, 2.7.4.3), encoded by k141_1_flag_0_multi_199_8381_len_14892_5. Rhea 23100, 23101; KEGG R01547; MetaNetX MNXR96117.
- ATP + DADP <-> ADP + DATP in the cytosol. Nucleoside-diphosphate kinase (ATP:dADP) (EC 2.7.4.6), encoded by k141_52_flag_1_multi_166_0000_len_174406_13. Rhea 27674, 27675; KEGG R01137; MetaNetX MNXR101940.
- DATP + H2O + H+ -> DITP(4-) + Ammonium in the cytosol. DATP amine hydrolysis (spontaneous), spontaneous (no gene). MetaNetX MNXR97174.
- DITP(4-) + H2O -> DIMP C10H12N4O7P + H+ + Diphosphate in the cytosol. Nucleoside triphosphate pyrophosphorylase (ditp) (EC 3.6.1.-, 3.6.1.66), encoded by k141_37_flag_1_multi_194_0000_len_181245_49. Rhea 28342, 28343; KEGG R03531; MetaNetX MNXR102050.
- DIMP C10H12N4O7P + H2O -> Deoxyinosine + Phosphate in the cytosol. 5'-nucleotidase (dIMP), encoded by k141_34_flag_1_multi_208_0000_len_261654_89. Rhea 29383, 29384; MetaNetX MNXR102031.
- DATP + H2O -> DAMP + H+ + Diphosphate in the cytosol. Nucleoside triphosphate pyrophosphorylase (datp) (EC 3.6.1.19, 3.6.1.9), encoded by k141_30_flag_0_multi_214_9835_len_155476_73. Rhea 28334, 28335; MetaNetX MNXR97173.
- DAMP + H2O -> Deoxyadenosine + Phosphate in the cytosol. 5'-nucleotidase (dAMP) (EC 3.1.3.5, 3.1.3.89), encoded by k141_34_flag_1_multi_208_0000_len_261654_89. Rhea 29371, 29372; KEGG R02088; MetaNetX MNXR102036.
- ADP + Glutaredoxin (reduced) -> DADP + Glutaredoxin (oxidized) + H2O in the cytosol. Ribonucleoside-diphosphate reductase (ADP) (glutaredoxin), encoded by k141_33_flag_1_multi_202_0000_len_348664_159 or k141_45_flag_1_multi_202_0000_len_102418_94. MetaNetX MNXR104061.
- GDP + Reduced thioredoxin -> DGDP + H2O + Oxidized thioredoxin in the cytosol. Ribonucleoside-diphosphate reductase (GDP) (EC 1.17.4.1), encoded by k141_55_flag_0_multi_138_8881_len_14939_3 or k141_57_flag_1_multi_205_0000_len_25284_13 or (k141_20_flag_0_multi_221_9796_len_130334_120 and k141_28_flag_0_multi_209_7749_len_142197_45 and k141_28_flag_0_multi_209_7749_len_142197_47). KEGG R02019; MetaNetX MNXR104062.
- ATP + DGMP <-> ADP + DGDP in the cytosol. Deoxyguanylate kinase (dGMP:ATP) (EC 2.7.4.12, 2.7.4.13, 2.7.4.8), encoded by k141_37_flag_1_multi_194_0000_len_181245_52. Rhea 12697, 12698; KEGG R02090; MetaNetX MNXR97320.
- ATP + DGDP <-> ADP + DGTP in the cytosol. Nucleoside-diphosphate kinase (ATP:dGDP) (EC 2.7.4.6), encoded by k141_52_flag_1_multi_166_0000_len_174406_13. Rhea 27690, 27691; KEGG R01857; MetaNetX MNXR96118.
- DGTP + H2O -> DGMP + H+ + Diphosphate in the cytosol. Nucleoside triphosphate pyrophosphorylase (dgtp) (EC 3.6.1.-, 3.6.1.19, 3.6.1.9), encoded by k141_30_flag_0_multi_214_9835_len_155476_56 or k141_30_flag_0_multi_214_9835_len_155476_73. Rhea 28362, 28363; KEGG R01855; MetaNetX MNXR102049.
- DGMP + H2O -> Deoxyguanosine + Phosphate in the cytosol. 5'-nucleotidase (dGMP) (EC 3.1.3.5, 3.1.3.89), encoded by k141_34_flag_1_multi_208_0000_len_261654_89. Rhea 29379, 29380; KEGG R01968; MetaNetX MNXR102038.
- GDP + Glutaredoxin (reduced) -> DGDP + Glutaredoxin (oxidized) + H2O in the cytosol. Ribonucleoside-diphosphate reductase (GDP) (glutaredoxin), encoded by k141_33_flag_1_multi_202_0000_len_348664_159 or k141_45_flag_1_multi_202_0000_len_102418_94. MetaNetX MNXR104063.
- Reduced thioredoxin + UDP -> DUDP + H2O + Oxidized thioredoxin in the cytosol. Ribonucleoside-diphosphate reductase (UDP) (EC 1.17.4.1), encoded by k141_55_flag_0_multi_138_8881_len_14939_3 or k141_57_flag_1_multi_205_0000_len_25284_13 or (k141_20_flag_0_multi_221_9796_len_130334_120 and k141_28_flag_0_multi_209_7749_len_142197_45 and k141_28_flag_0_multi_209_7749_len_142197_47). KEGG R02018; MetaNetX MNXR104066.
- Glutaredoxin (reduced) + UDP -> DUDP + Glutaredoxin (oxidized) + H2O in the cytosol. Ribonucleoside-diphosphate reductase (UDP) (glutaredoxin), encoded by k141_33_flag_1_multi_202_0000_len_348664_159 or k141_45_flag_1_multi_202_0000_len_102418_94. MetaNetX MNXR104067.
- ATP + Reduced thioredoxin -> DATP + H2O + Oxidized thioredoxin in the cytosol. Ribonucleoside triphosphate reductase  ATP (EC 1.17.4.2), encoded by k141_20_flag_0_multi_221_9796_len_130334_120. KEGG R02014; MetaNetX MNXR104070.
- ATP + Flavodoxin (reduced) - obsolete -> DATP + Flavodoxin (oxidized) - obsolete + H2O in the cytosol. Ribonucleoside-triphosphate reductase (ATP) (flavodoxin), encoded by k141_37_flag_1_multi_194_0000_len_181245_125. MetaNetX MNXR104071.
- GTP + Reduced thioredoxin -> DGTP + H2O + Oxidized thioredoxin in the cytosol. Ribonucleoside triphosphate reductase  GTP (EC 1.17.4.2), encoded by k141_20_flag_0_multi_221_9796_len_130334_120. KEGG R02020; MetaNetX MNXR104073.
- Flavodoxin (reduced) - obsolete + GTP -> DGTP + Flavodoxin (oxidized) - obsolete + H2O in the cytosol. Ribonucleoside-triphosphate reductase (GTP) (flavodoxin), encoded by k141_37_flag_1_multi_194_0000_len_181245_125. MetaNetX MNXR104074.
- ATP + CDP <-> ADP + CTP in the cytosol. Nucleoside-diphosphate kinase (ATP:CDP) (EC 2.7.4.6), encoded by k141_52_flag_1_multi_166_0000_len_174406_13. Rhea 25237, 25238; KEGG R00570; MetaNetX MNXR101936.
- CTP + H2O -> CDP + H+ + Phosphate in the cytosol. Nucleoside-triphosphatase (CTP) (EC 3.6.1.15, 3.6.1.5), encoded by k141_57_flag_1_multi_205_0000_len_25284_17. Rhea 29387, 29388; KEGG R00569; MetaNetX MNXR102045.
- CDP + Reduced thioredoxin -> DCDP + H2O + Oxidized thioredoxin in the cytosol. Ribonucleoside-diphosphate reductase (CDP) (EC 1.17.4.1), encoded by k141_55_flag_0_multi_138_8881_len_14939_3 or k141_57_flag_1_multi_205_0000_len_25284_13 or (k141_20_flag_0_multi_221_9796_len_130334_120 and k141_28_flag_0_multi_209_7749_len_142197_45 and k141_28_flag_0_multi_209_7749_len_142197_47). KEGG R02024; MetaNetX MNXR104064.
- ATP + DCDP <-> ADP + DCTP in the cytosol. Nucleoside-diphosphate kinase (ATP:dCDP) (EC 2.7.4.6), encoded by k141_52_flag_1_multi_166_0000_len_174406_13. Rhea 27678, 27679; KEGG R02326; MetaNetX MNXR101939.
- DCTP + H2O -> DCMP + H+ + Diphosphate in the cytosol. Nucleoside triphosphate pyrophosphorylase (dctp) (EC 3.6.1.12, 3.6.1.65, 3.6.1.9), encoded by k141_30_flag_0_multi_214_9835_len_155476_56 or k141_30_flag_0_multi_214_9835_len_155476_73 or k141_36_flag_0_multi_214_9863_len_188106_154. Rhea 22636, 22637; KEGG R01668; MetaNetX MNXR97203.
- DCMP + H2O -> Deoxycytidine + Phosphate in the cytosol. 5'-nucleotidase (dCMP) (EC 3.1.3.5, 3.1.3.89), encoded by k141_34_flag_1_multi_208_0000_len_261654_89. Rhea 29363, 29364; KEGG R01664; MetaNetX MNXR102033.
- CDP + Glutaredoxin (reduced) -> DCDP + Glutaredoxin (oxidized) + H2O in the cytosol. Ribonucleoside-diphosphate reductase (CDP) (glutaredoxin), encoded by k141_33_flag_1_multi_202_0000_len_348664_159 or k141_45_flag_1_multi_202_0000_len_102418_94. MetaNetX MNXR104065.
- CTP + H2O -> CMP + H+ + Diphosphate in the cytosol. Nucleoside triphosphate pyrophosphorylase (ctp) (EC 3.6.1.65, 3.6.1.8, 3.6.1.9), encoded by k141_30_flag_0_multi_214_9835_len_155476_56 or k141_30_flag_0_multi_214_9835_len_155476_73 or k141_36_flag_0_multi_214_9863_len_188106_154. Rhea 27762, 27763; KEGG R00515; MetaNetX MNXR102053.
- CTP + Reduced thioredoxin -> DCTP + H2O + Oxidized thioredoxin in the cytosol. Ribonucleoside triphosphate reductase  CTP (EC 1.17.4.2), encoded by k141_20_flag_0_multi_221_9796_len_130334_120. KEGG R02022; MetaNetX MNXR104076.
- CTP + Flavodoxin (reduced) - obsolete -> DCTP + Flavodoxin (oxidized) - obsolete + H2O in the cytosol. Ribonucleoside-triphosphate reductase (CTP) (flavodoxin), encoded by k141_37_flag_1_multi_194_0000_len_181245_125. MetaNetX MNXR104077.

Genes: k141_28_flag_0_multi_209_7749_len_142197_63, k141_1_flag_0_multi_199_8381_len_14892_5, k141_20_flag_0_multi_221_9796_len_130334_98, k141_30_flag_0_multi_214_9835_len_155476_75, k141_24_flag_1_multi_195_0000_len_71800_45, k141_2_flag_1_multi_167_0000_len_26075_10, k141_5_flag_1_multi_192_0000_len_49123_5, k141_9_flag_0_multi_219_9628_len_70833_16, k141_3_flag_1_multi_193_0000_len_34171_13, k141_52_flag_1_multi_166_0000_len_174406_37, k141_37_flag_1_multi_194_0000_len_181245_52, k141_23_flag_0_multi_156_9736_len_70968_43, k141_23_flag_0_multi_156_9736_len_70968_56, k141_27_flag_1_multi_208_0000_len_83649_72, k141_30_flag_0_multi_214_9835_len_155476_68, k141_34_flag_1_multi_208_0000_len_261654_178, k141_36_flag_0_multi_214_9863_len_188106_37, k141_37_flag_1_multi_194_0000_len_181245_28, k141_41_flag_1_multi_216_8667_len_120648_22, k141_41_flag_1_multi_216_8667_len_120648_28, k141_43_flag_1_multi_199_7221_len_358974_52, k141_46_flag_0_multi_200_9176_len_29280_17, k141_58_flag_1_multi_157_0000_len_462605_81, k141_41_flag_1_multi_216_8667_len_120648_34, k141_18_flag_1_multi_184_8758_len_102384_11, k141_6_flag_0_multi_192_9196_len_28806_10, k141_34_flag_1_multi_208_0000_len_261654_211, k141_23_flag_0_multi_156_9736_len_70968_48, k141_32_flag_0_multi_224_9662_len_79701_24, k141_52_flag_1_multi_166_0000_len_174406_134, k141_52_flag_1_multi_166_0000_len_174406_137, k141_32_flag_0_multi_224_9662_len_79701_25, k141_52_flag_1_multi_166_0000_len_174406_135, k141_52_flag_1_multi_166_0000_len_174406_136, k141_37_flag_1_multi_194_0000_len_181245_63, k141_52_flag_1_multi_166_0000_len_174406_13, k141_0_flag_0_multi_142_8596_len_8688_1, k141_1_flag_0_multi_199_8381_len_14892_12, k141_34_flag_1_multi_208_0000_len_261654_89, k141_57_flag_1_multi_205_0000_len_25284_17, k141_30_flag_0_multi_214_9835_len_155476_56, k141_30_flag_0_multi_214_9835_len_155476_73, k141_37_flag_1_multi_194_0000_len_181245_49, k141_36_flag_0_multi_214_9863_len_188106_154, k141_46_flag_0_multi_200_9176_len_29280_14, k141_55_flag_0_multi_138_8881_len_14939_3, k141_57_flag_1_multi_205_0000_len_25284_13, k141_20_flag_0_multi_221_9796_len_130334_120, k141_28_flag_0_multi_209_7749_len_142197_45, k141_28_flag_0_multi_209_7749_len_142197_47, k141_33_flag_1_multi_202_0000_len_348664_159, k141_45_flag_1_multi_202_0000_len_102418_94, k141_37_flag_1_multi_194_0000_len_181245_125, k141_30_flag_0_multi_214_9835_len_155476_58, k141_36_flag_0_multi_214_9863_len_188106_143, k141_45_flag_1_multi_202_0000_len_102418_53